# Ribosome - Helicobacter pylori SJM180
KEGG pathway hpm03010
Organism: Helicobacter pylori SJM180 (Prokaryotes > Bacteria > Campylobacterota > Helicobacter)
Projected from a reference pathway through KEGG orthologs, so not all of it need apply to this organism.
Class: Genetic Information Processing > Translation

Genes
* rpsA (HPSJM_05190): 30S ribosomal protein S1 [K02945]
* rpsB (HPSJM_08035): 30S ribosomal protein S2 [K02967]
* rpsC (HPSJM_06585): 30S ribosomal protein S3 [K02982]
* rpsD (HPSJM_06490): 30S ribosomal protein S4 [K02986]
* rpsE (HPSJM_06530): 30S ribosomal protein S5 [K02988]
* rpsF (HPSJM_06225): 30S ribosomal protein S6 [K02990]
* HPSJM_05975: 30S ribosomal protein S7 [K02992]
* rpsH (HPSJM_06545): 30S ribosomal protein S8 [K02994]
* rpsI (HPSJM_00475): 30S ribosomal protein S9 [K02996]
* rpsJ (HPSJM_06620): 30S ribosomal protein S10 [K02946]
* HPSJM_06495: 30S ribosomal protein S11 [K02948]
* rpsL (HPSJM_05980): 30S ribosomal protein S12 [K02950]
* rpsM (HPSJM_06500): 30S ribosomal protein S13 [K02952]
* rpsN (HPSJM_06550): 30S ribosomal protein S14 [K02954]
* rpsO (HPSJM_02155): 30S ribosomal protein S15 [K02956]
* rpsP (HPSJM_05720): 30S ribosomal protein S16 [K02959]
* rpsQ (HPSJM_06570): 30S ribosomal protein S17 [K02961]
* rpsR (HPSJM_06215): 30S ribosomal protein S18 [K02963]
* rpsS (HPSJM_06595): 30S ribosomal protein S19 [K02965]
* rpsT (HPSJM_00440): 30S ribosomal protein S20 [K02968]
* rpsU (HPSJM_02845): 30S ribosomal protein S21 [K02970]
* rplA (HPSJM_06000): 50S ribosomal protein L1 [K02863]
* rplB (HPSJM_06600): 50S ribosomal protein L2 [K02886]
* rplC (HPSJM_06615): 50S ribosomal protein L3 [K02906]
* rplD (HPSJM_06610): 50S ribosomal protein L4 [K02926]
* rplE (HPSJM_06555): 50S ribosomal protein L5 [K02931]
* rplF (HPSJM_06540): 50S ribosomal protein L6 [K02933]
* rplL (HPSJM_05990): 50S ribosomal protein L7/L12 [K02935]
* rplI (HPSJM_02705): 50S ribosomal protein L9 [K02939]
* rplJ (HPSJM_05995): 50S ribosomal protein L10 [K02864]
* rplK (HPSJM_06005): 50S ribosomal protein L11 [K02867]
* rplM (HPSJM_00480): 50S ribosomal protein L13 [K02871]
* rplN (HPSJM_06565): 50S ribosomal protein L14 [K02874]
* rplO (HPSJM_06525): 50S ribosomal protein L15 [K02876]
* rplP (HPSJM_06580): 50S ribosomal protein L16 [K02878]
* rplQ (HPSJM_06480): 50S ribosomal protein L17 [K02879]
* rplR (HPSJM_06535): 50S ribosomal protein L18 [K02881]
* rplS (HPSJM_05700): 50S ribosomal protein L19 [K02884]
* rplT (HPSJM_00685): 50S ribosomal protein L20 [K02887]
* rplU (HPSJM_01600): 50S ribosomal protein L21 [K02888]
* rplV (HPSJM_06590): 50S ribosomal protein L22 [K02890]
* rplW (HPSJM_06605): 50S ribosomal protein L23 [K02892]
* rplX (HPSJM_06560): 50S ribosomal protein L24 [K02895]
* HPSJM_07630: 50S ribosomal protein L25/general stress protein Ctc [K02897]
* rpmA (HPSJM_01605): 50S ribosomal protein L27 [K02899]
* rpmB (HPSJM_02460): 50S ribosomal protein L28 [K02902]
* HPSJM_06575: 50S ribosomal protein L29 [K02904]
* rpmE (HPSJM_02785): 50S ribosomal protein L31 [K02909]
* rpmF (HPSJM_01085): 50S ribosomal protein L32 [K02911]
* rpmG (HPSJM_06020): 50S ribosomal protein L33 [K02913]
* rpmH (HPSJM_07350): 50S ribosomal protein L34 [K02914]
* rpmI (HPSJM_00680): 50S ribosomal protein L35 [K02916]
* HPSJM_06505: hypothetical protein [K02919]
* HPSJM_r08308: 16S ribosomal RNA [K01977]
* HPSJM_r08310: 16S ribosomal RNA [K01977]
* HPSJM_r08312: 23S ribosomal RNA [K01980]
* HPSJM_r08314: 23S ribosomal RNA [K01980]
* HPSJM_r08304: 5S ribosomal RNA [K01985]
* HPSJM_r08306: 5S ribosomal RNA [K01985]
